# Metabolic pathways - Sphingobium phenoxybenzoativorans (part 8 of 8)
KEGG pathway spph01100
Organism: Sphingobium phenoxybenzoativorans (Prokaryotes > Bacteria > Alphaproteobacteria > Sphingobium)
Derived from the reference map by orthology, which does not show that the pathway is active here.
Only part of this genome's gene assignments is listed here.

Further reactions
sn-Glycerol 3-phosphate <=> 1-Acyl-sn-glycerol 3-phosphate. Acyl phosphate + sn-Glycerol 3-phosphate <=> 1-Acyl-sn-glycerol 3-phosphate + Orthophosphate (R12241, EC 2.3.1.275). Catalysed by acyl phosphate:glycerol-3-phosphate acyltransferase: plsY (KFK14_14425).
1-Organyl-2-lyso-sn-glycero-3-phosphocholine <=> 1-Radyl-2-acyl-sn-glycero-3-phosphocholine. 1-Radyl-2-acyl-sn-glycero-3-phosphocholine + H2O <=> 1-Organyl-2-lyso-sn-glycero-3-phosphocholine + Carboxylate (R07387, EC 3.1.1.4). Catalysed by phospholipase A1/A2: KFK14_20420, KFK14_20620.
1-Aminocyclopropane-1-carboxylate <=> 2-Oxobutanoate. 1-Aminocyclopropane-1-carboxylate + H2O <=> 2-Oxobutanoate + Ammonia (R00997, EC 3.5.99.7). Catalysed by 1-aminocyclopropane-1-carboxylate deaminase: KFK14_16565.
CDP-diacylglycerol <=> Phosphatidylglycerophosphate. CDP-diacylglycerol + sn-Glycerol 3-phosphate <=> CMP + Phosphatidylglycerophosphate (R01801, EC 2.7.8.5). Catalysed by CDP-diacylglycerol---glycerol-3-phosphate 3-phosphatidyltransferase: pgsA (KFK14_15215).
D-Glucose 6-phosphate <=> D-Glucose. ATP + D-Glucose <=> ADP + D-Glucose 6-phosphate (R00299, EC 2.7.1.2). Catalysed by glucokinase: glk.
D-Glucose 6-phosphate <=> D-Fructose 6-phosphate (R00771, EC 5.3.1.9). Catalysed by glucose-6-phosphate isomerase: pgi.
D-Ornithine <=> 5-Amino-2-oxopentanoic acid. D-Ornithine + 2-Oxo acid <=> 5-Amino-2-oxopentanoic acid + D-Amino acid (R02459, EC 2.6.1.21). Catalysed by D-alanine transaminase: KFK14_00740.
Glutathione <=> Cys-Gly. Glutathione + H2O <=> Cys-Gly + L-Glutamate (R00494, EC 3.4.19.13). Catalysed by gamma-glutamyltranspeptidase / glutathione hydrolase: ggt (KFK14_03100).
Cys-Gly <=> Glycine + L-Cysteine. Cys-Gly + H2O <=> L-Cysteine + Glycine (R00899, EC 3.4.11.1, 3.4.11.2). Catalysed by leucyl aminopeptidase: KFK14_02295, KFK14_08680; aminopeptidase N: pepN (KFK14_17810).
Glutathione <=> (5-L-Glutamyl)-L-amino acid. Glutathione + L-Amino acid <=> Cys-Gly + (5-L-Glutamyl)-L-amino acid (R01262, EC 2.3.2.2). Catalysed by gamma-glutamyltranspeptidase / glutathione hydrolase: ggt.
Glutathione <=> R-S-Glutathione. RX + Glutathione <=> Halide + R-S-Glutathione (R03522, EC 2.5.1.18). Catalysed by glutathione S-transferase: KFK14_00060, KFK14_00320, KFK14_02260, KFK14_02510, KFK14_02525, KFK14_05680, KFK14_09505, KFK14_11690, KFK14_13635, KFK14_17150, KFK14_20035, KFK14_21975, KFK14_22695, KFK14_23470.
R-S-Glutathione <=> R-S-Cysteinylglycine. R-S-Glutathione + H2O <=> R-S-Cysteinylglycine + L-Glutamate (R03916, EC 2.3.2.2). Catalysed by gamma-glutamyltranspeptidase / glutathione hydrolase: ggt.
R-S-Cysteinylglycine <=> S-Substituted L-cysteine. R-S-Cysteinylglycine + H2O <=> S-Substituted L-cysteine + Glycine (R04951, EC 3.4.11.1, 3.4.11.2). Catalysed by leucyl aminopeptidase: KFK14_02295, KFK14_08680; aminopeptidase N: pepN.
Glutathione disulfide <=> Glutathione. 2 Glutathione + NADP+ <=> Glutathione disulfide + NADPH + H+ (R00115, EC 1.8.1.7). Catalysed by glutathione reductase (NADPH): gorA (KFK14_12355), gorA (KFK14_15915).
Glutathione disulfide <=> Glutathione. Hydrogen peroxide + 2 Glutathione <=> Glutathione disulfide + 2 H2O (R00274, EC 1.11.1.9). Catalysed by glutathione peroxidase: KFK14_13140, KFK14_14560.
Glutathione disulfide <=> Glutathione. 2 Glutathione + ROOH <=> Glutathione disulfide + H2O + ROH (R12578, EC 1.11.1.27). Catalysed by glutaredoxin/glutathione-dependent peroxiredoxin: KFK14_11640.
L-Fucose <=> L-Fucono-1,5-lactone. L-Fucose + NAD+ <=> L-Fucono-1,5-lactone + NADH + H+ (R08926, EC 1.1.1.122). Catalysed by D-threo-aldose 1-dehydrogenase: KFK14_05160.
(R)-2,3-Dihydroxypropane-1-sulfonate <=> (2R)-3-Sulfolactate. (R)-2,3-Dihydroxypropane-1-sulfonate + 2 NAD+ + H2O <=> (2R)-3-Sulfolactate + 2 NADH + 2 H+ (R09545, EC 1.1.1.308). Catalysed by sulfopropanediol 3-dehydrogenase: hisD (KFK14_22710).
Nitroalkane <=> Nitrite. Ethylnitronate + Oxygen + Reduced FMN <=> Acetaldehyde + Nitrite + FMN + H2O (R00025, EC 1.13.12.16). Catalysed by nitronate monooxygenase: KFK14_08500, KFK14_23550.
4-Hydroxy-2-oxoglutarate <=> Glyoxylate. 4-Hydroxy-2-oxoglutarate <=> Pyruvate + Glyoxylate (R00470, EC 4.1.3.42). Catalysed by 2-dehydro-3-deoxyphosphogluconate aldolase / (4S)-4-hydroxy-2-oxoglutarate aldolase: eda.
L-Asparagine <=> L-Aspartate. L-Asparagine + H2O <=> L-Aspartate + Ammonia (R00485, EC 3.5.1.1). Catalysed by L-asparaginase / beta-aspartyl-peptidase: KFK14_04205.
L-Asparagine <=> L-Aspartate. ATP + L-Aspartate + L-Glutamine + H2O <=> AMP + Diphosphate + L-Asparagine + L-Glutamate (R00578, EC 6.3.5.4). Catalysed by asparagine synthase (glutamine-hydrolysing): KFK14_09185.
ITP <=> IMP. ITP + H2O <=> IMP + Diphosphate (R00720, EC 3.6.1.66). Catalysed by XTP/dITP diphosphohydrolase: rdgB; nucleoside triphosphate diphosphatase: mazG.
ITP <=> IDP. ATP + IDP <=> ADP + ITP (R00722, EC 2.7.4.6). Catalysed by nucleoside-diphosphate kinase: ndk.
Ethanol <=> Acetaldehyde. Ethanol + NADP+ <=> Acetaldehyde + NADPH + H+ (R00746, EC 1.1.1.2). Catalysed by alcohol dehydrogenase (NADP+): KFK14_19845.
Ethanol <=> Acetaldehyde. Ethanol + NAD+ <=> Acetaldehyde + NADH + H+ (R00754, EC 1.1.1.1). Catalysed by S-(hydroxymethyl)glutathione dehydrogenase / alcohol dehydrogenase: KFK14_20205; alcohol dehydrogenase, propanol-preferring: KFK14_20970.
D-Sorbitol <=> D-Fructose. D-Sorbitol + NAD+ <=> D-Fructose + NADH + H+ (R00875, EC 1.1.1.-). Catalysed by galactitol 2-dehydrogenase / sorbitol dehydrogenase: KFK14_03355.
Dolichyl phosphate D-mannose <=> GDP-mannose + Dolichyl phosphate. GDP-mannose + Dolichyl phosphate <=> GDP + Dolichyl phosphate D-mannose (R01009, EC 2.4.1.83). Catalysed by dolichol-phosphate mannosyltransferase: KFK14_03475.
ADP-ribose <=> D-Ribose 5-phosphate. ADP-ribose + H2O <=> AMP + D-Ribose 5-phosphate (R01054, EC 3.6.1.13, 3.6.1.-). Catalysed by ADP-ribose diphosphatase: KFK14_10145.
Butanal <=> Butanoyl-CoA. Butanal + CoA + NAD+ <=> Butanoyl-CoA + NADH + H+ (R01172, EC 1.2.1.10). Catalysed by acetaldehyde dehydrogenase: KFK14_16515.
Acyl-[acyl-carrier protein] <=> trans-2,3-Dehydroacyl-[acyl-carrier protein]. Acyl-[acyl-carrier protein] + NADP+ <=> trans-2,3-Dehydroacyl-[acyl-carrier protein] + NADPH + H+ (R01404, EC 1.3.1.10). Catalysed by enoyl-[acyl-carrier protein] reductase I: fabI.
Cob(I)alamin <=> Cobamide coenzyme. ATP + Cob(I)alamin <=> Triphosphate + Cobamide coenzyme (R01492, EC 2.5.1.17). Catalysed by cob(I)alamin adenosyltransferase: KFK14_19880; cob(I)alamin adenosyltransferase: cobO.
Deoxycytidine <=> dCMP. dCMP + H2O <=> Deoxycytidine + Orthophosphate (R01664, EC 3.1.3.5). Catalysed by 5'/3'-nucleotidase: surE.
Pyridoxal <=> Pyridoxamine. Pyridoxamine + H2O + Oxygen <=> Pyridoxal + Ammonia + Hydrogen peroxide (R01710, EC 1.4.3.5). Catalysed by pyridoxamine 5'-phosphate oxidase: pdxH.
Pyridoxal <=> Pyridoxine. Pyridoxine + Oxygen <=> Pyridoxal + Hydrogen peroxide (R01711, EC 1.4.3.5). Catalysed by pyridoxamine 5'-phosphate oxidase: pdxH.
(R)-S-Lactoylglutathione <=> (R)-Lactate. (R)-S-Lactoylglutathione + H2O <=> Glutathione + (R)-Lactate (R01736, EC 3.1.2.6). Catalysed by hydroxyacylglutathione hydrolase: KFK14_18490, gloB (KFK14_23545).
O-Acetyl-L-homoserine <=> L-Homoserine. Acetyl-CoA + L-Homoserine <=> CoA + O-Acetyl-L-homoserine (R01776, EC 2.3.1.31). Catalysed by homoserine O-acetyltransferase/O-succinyltransferase: KFK14_01155.
Quinate <=> 3-Dehydroquinate. Quinate + PQQ <=> PQQH2 + 3-Dehydroquinate (R01873, EC 1.1.5.8). Catalysed by quinate dehydrogenase (quinone): KFK14_08080.
Imidazole-4-acetaldehyde <=> Imidazole-4-acetate. Imidazole-4-acetaldehyde + NAD+ + H2O <=> Imidazole-4-acetate + NADH + H+ (R04065, EC 1.2.1.3). Catalysed by aldehyde dehydrogenase (NAD+): KFK14_04675, KFK14_18895.
N-Methylhistamine <=> Methylimidazole acetaldehyde. N-Methylhistamine + H2O + Oxygen <=> Methylimidazole acetaldehyde + Ammonia + Hydrogen peroxide (R04674, EC 1.4.3.4). Catalysed by monoamine oxidase: KFK14_17910.
Mannitol <=> D-Mannitol 1-phosphate. D-Mannitol 1-phosphate + H2O <=> Mannitol + Orthophosphate (R02167, EC 3.1.3.22). Catalysed by mannitol-1-/sugar-/sorbitol-6-phosphatase: KFK14_08730.
Arachidonate <=> Phosphatidylcholine. Phosphatidylcholine + H2O <=> 1-Acyl-sn-glycero-3-phosphocholine + Arachidonate (R01317, EC 3.1.1.4). Catalysed by phospholipase A1/A2: KFK14_20420, KFK14_20620.
Nicotinamide-beta-riboside <=> Nicotinamide D-ribonucleotide. Nicotinamide D-ribonucleotide + H2O <=> Nicotinamide-beta-riboside + Orthophosphate (R02323, EC 3.1.3.5). Catalysed by 5'/3'-nucleotidase: surE.
Nicotinamide D-ribonucleotide <=> NAD+. NAD+ + H2O <=> AMP + Nicotinamide D-ribonucleotide (R00103, EC 3.6.1.22, 3.6.1.9). Catalysed by NAD+ diphosphatase: nudC; nucleoside triphosphate diphosphatase: mazG.
Nicotinamide D-ribonucleotide <=> NAD+. ATP + Nicotinamide D-ribonucleotide <=> Diphosphate + NAD+ (R00137, EC 2.7.7.18). Catalysed by nicotinate-nucleotide adenylyltransferase: KFK14_02575.
Nicotinamide D-ribonucleotide <=> Nicotinate D-ribonucleotide. Nicotinamide D-ribonucleotide + H2O <=> Nicotinate D-ribonucleotide + Ammonia (R02322, EC 3.5.1.42). Catalysed by nicotinamide-nucleotide amidase: KFK14_12050.
Deoxycytidine <=> Deoxyuridine. Deoxycytidine + H2O <=> Deoxyuridine + Ammonia (R02485, EC 3.5.4.5). Catalysed by cytidine deaminase: KFK14_14395.
Deoxyuridine <=> dUMP. ATP + Deoxyuridine <=> ADP + dUMP (R02099, EC 2.7.1.21). Catalysed by thymidine kinase: KFK14_06255.
Deoxyuridine <=> dUMP. dUMP + H2O <=> Deoxyuridine + Orthophosphate (R02102, EC 3.1.3.5). Catalysed by 5'/3'-nucleotidase: surE.
Deoxyuridine <=> Uracil. Deoxyuridine + Orthophosphate <=> Uracil + 2-Deoxy-D-ribose 1-phosphate (R02484, EC 2.4.2.4). Catalysed by thymidine phosphorylase: KFK14_20955.
(R)-S-Lactoylglutathione <=> Methylglyoxal. (R)-S-Lactoylglutathione <=> Glutathione + Methylglyoxal (R02530, EC 4.4.1.5). Catalysed by lactoylglutathione lyase: KFK14_23555.
beta-D-Fructose 6-phosphate <=> alpha-D-Glucose 6-phosphate. alpha-D-Glucose 6-phosphate <=> beta-D-Fructose 6-phosphate (R02740, EC 5.3.1.9). Catalysed by glucose-6-phosphate isomerase: pgi.
3-Oxoacyl-[acyl-carrier protein] <=> (3R)-3-Hydroxyacyl-[acyl-carrier protein]. (3R)-3-Hydroxyacyl-[acyl-carrier protein] + NADP+ <=> 3-Oxoacyl-[acyl-carrier protein] + NADPH + H+ (R02767, EC 1.1.1.100). Catalysed by 3-oxoacyl-[acyl-carrier protein] reductase: KFK14_04455, KFK14_04815, KFK14_04830, KFK14_06345, KFK14_08120, KFK14_08155, KFK14_08200, KFK14_08255, KFK14_08885, KFK14_08890, fabG, KFK14_18870.
(3R)-3-Hydroxyacyl-[acyl-carrier protein] <=> trans-2,3-Dehydroacyl-[acyl-carrier protein]. (3R)-3-Hydroxyacyl-[acyl-carrier protein] <=> trans-2,3-Dehydroacyl-[acyl-carrier protein] + H2O (R10208, EC 4.2.1.59). Catalysed by 3-hydroxyacyl-[acyl-carrier-protein] dehydratase: fabZ.
UDP-N-acetylmuramoyl-L-alanine <=> UDP-N-acetylmuramoyl-L-alanyl-D-glutamate. ATP + UDP-N-acetylmuramoyl-L-alanine + D-Glutamate <=> ADP + Orthophosphate + UDP-N-acetylmuramoyl-L-alanyl-D-glutamate (R02783, EC 6.3.2.9). Catalysed by UDP-N-acetylmuramoylalanine--D-glutamate ligase: murD (KFK14_15535).
UDP-N-acetylmuramoyl-L-alanyl-gamma-D-glutamyl-L-lysine <=> UDPMurNAc(oyl-L-Ala-D-gamma-Glu-L-Lys-D-Ala-D-Ala). ATP + UDP-N-acetylmuramoyl-L-alanyl-gamma-D-glutamyl-L-lysine + D-Alanyl-D-alanine <=> ADP + Orthophosphate + UDPMurNAc(oyl-L-Ala-D-gamma-Glu-L-Lys-D-Ala-D-Ala) (R04573, EC 6.3.2.10). Catalysed by UDP-N-acetylmuramoyl-tripeptide--D-alanyl-D-alanine ligase: KFK14_15545.
UDPMurNAc(oyl-L-Ala-D-gamma-Glu-L-Lys-D-Ala-D-Ala) <=> MurAc(oyl-L-Ala-D-gamma-Glu-L-Lys-D-Ala-D-Ala)-diphospho-undecaprenol. UDPMurNAc(oyl-L-Ala-D-gamma-Glu-L-Lys-D-Ala-D-Ala) + di-trans,poly-cis-Undecaprenyl phosphate <=> UMP + MurAc(oyl-L-Ala-D-gamma-Glu-L-Lys-D-Ala-D-Ala)-diphospho-undecaprenol (R05629, EC 2.7.8.13). Catalysed by phospho-N-acetylmuramoyl-pentapeptide-transferase: mraY.
MurAc(oyl-L-Ala-D-gamma-Glu-L-Lys-D-Ala-D-Ala)-diphospho-undecaprenol <=> Undecaprenyl-diphospho-N-acetylmuramoyl-(N-acetylglucosamine)-L-alanyl-gamma-D-glutamyl-L-lysyl-D-alanyl-D-alanine. MurAc(oyl-L-Ala-D-gamma-Glu-L-Lys-D-Ala-D-Ala)-diphospho-undecaprenol + UDP-N-acetyl-alpha-D-glucosamine <=> Undecaprenyl-diphospho-N-acetylmuramoyl-(N-acetylglucosamine)-L-alanyl-gamma-D-glutamyl-L-lysyl-D-alanyl-D-alanine + UDP (R05662, EC 2.4.1.227). Catalysed by UDP-N-acetylglucosamine--N-acetylmuramyl-(pentapeptide) pyrophosphoryl-undecaprenol N-acetylglucosamine transferase: murG.
XTP <=> Xanthosine 5'-phosphate. XTP + H2O <=> Xanthosine 5'-phosphate + Diphosphate (R02720, EC 3.6.1.66). Catalysed by XTP/dITP diphosphohydrolase: rdgB.
5-Hydroxyindoleacetaldehyde <=> Serotonin. Serotonin + H2O + Oxygen <=> 5-Hydroxyindoleacetaldehyde + Ammonia + Hydrogen peroxide (R02908, EC 1.4.3.4). Catalysed by monoamine oxidase: KFK14_17910.
Pantetheine <=> Pantetheine 4'-phosphate. ATP + Pantetheine <=> ADP + Pantetheine 4'-phosphate (R02971, EC 2.7.1.33). Catalysed by type III pantothenate kinase: KFK14_12460.
UDP-N-acetylmuramoyl-L-alanine <=> UDP-N-acetylmuramate. ATP + UDP-N-acetylmuramate + L-Alanine <=> ADP + Orthophosphate + UDP-N-acetylmuramoyl-L-alanine (R03193, EC 6.3.2.8). Catalysed by UDP-N-acetylmuramate--alanine ligase: KFK14_15520.
4-Trimethylammoniobutanal <=> 4-Trimethylammoniobutanoate. 4-Trimethylammoniobutanal + NAD+ + H2O <=> 4-Trimethylammoniobutanoate + NADH + H+ (R03283, EC 1.2.1.3). Catalysed by aldehyde dehydrogenase (NAD+): KFK14_04675, KFK14_18895.
3-(2,3-Dihydroxyphenyl)propanoate <=> 2-Hydroxy-6-oxonona-2,4-diene-1,9-dioate. 3-(2,3-Dihydroxyphenyl)propanoate + Oxygen <=> 2-Hydroxy-6-oxonona-2,4-diene-1,9-dioate (R04376, EC 1.13.11.16). Catalysed by 2,3-dihydroxyphenylpropionate 1,2-dioxygenase: KFK14_18855.
2-Carboxy-2,5-dihydro-5-oxofuran-2-acetate <=> 2-Oxo-2,3-dihydrofuran-5-acetate. 2-Carboxy-2,5-dihydro-5-oxofuran-2-acetate <=> 2-Oxo-2,3-dihydrofuran-5-acetate + CO2 (R03470, EC 4.1.1.44). Catalysed by 4-carboxymuconolactone decarboxylase: KFK14_05965, KFK14_10950, KFK14_10990, KFK14_22740.
3'-AMP <=> Adenosine. 3'-AMP + H2O <=> Adenosine + Orthophosphate (R01562, EC 3.1.3.6). Catalysed by 5'/3'-nucleotidase: surE.
3'-UMP <=> Uridine. 3'-UMP + H2O <=> Uridine + Orthophosphate (R01877, EC 3.1.3.6). Catalysed by 5'/3'-nucleotidase: surE.
Carbamate <=> Carbamoyl phosphate. ATP + Carbamate <=> ADP + Carbamoyl phosphate (R01395, EC 6.3.5.5). Catalysed by carbamoyl-phosphate synthase large subunit: carB; carbamoyl-phosphate synthase small subunit: carA.
D-Allose 6-phosphate <=> D-Allulose 6-phosphate (R09030, EC 5.3.1.6). Catalysed by ribose 5-phosphate isomerase B: rpiB.
L-Selenocysteine <=> L-Alanine + Hydrogen selenide. L-Selenocysteine + Reduced acceptor <=> Hydrogen selenide + L-Alanine + Acceptor (R03599, EC 4.4.1.16). Catalysed by cysteine desulfurase / selenocysteine lyase: KFK14_03060.
Linoleate <=> Phosphatidylcholine. Phosphatidylcholine + H2O <=> 1-Acyl-sn-glycero-3-phosphocholine + Linoleate (R07064, EC 3.1.1.4). Catalysed by phospholipase A1/A2: KFK14_20420, KFK14_20620.
Aminoacetone <=> Methylglyoxal. Aminoacetone + H2O + Oxygen <=> Methylglyoxal + Ammonia + Hydrogen peroxide (R02529, EC 1.4.3.4). Catalysed by monoamine oxidase: KFK14_17910.
Phylloquinone <=> Phylloquinol. Phylloquinone + NADH + H+ <=> Phylloquinol + NAD+ (R03816, EC 1.6.5.2). Catalysed by NAD(P)H dehydrogenase (quinone): wrbA; NAD(P)H dehydrogenase (quinone): KFK14_16420.
Glutaminyl-tRNA <=> L-Glutamyl-tRNA(Gln). Glutaminyl-tRNA + L-Glutamate + Orthophosphate + ADP <=> L-Glutamyl-tRNA(Gln) + L-Glutamine + ATP + H2O (R03905, EC 6.3.5.7). Catalysed by aspartyl-tRNA(Asn)/glutamyl-tRNA(Gln) amidotransferase subunit A: gatA (KFK14_08595), KFK14_18170; aspartyl-tRNA(Asn)/glutamyl-tRNA(Gln) amidotransferase subunit B: gatB (KFK14_13880); aspartyl-tRNA(Asn)/glutamyl-tRNA(Gln) amidotransferase subunit C: gatC (KFK14_08590).
3'-CMP <=> Cytidine. 3'-CMP + H2O <=> Cytidine + Orthophosphate (R02370, EC 3.1.3.6). Catalysed by 5'/3'-nucleotidase: surE.
3-Hydroxyisovaleryl-CoA <=> 3-Methylcrotonyl-CoA. 3-Hydroxyisovaleryl-CoA <=> 3-Methylcrotonyl-CoA + H2O (R04137, EC 4.2.1.17). Catalysed by enoyl-CoA hydratase: KFK14_05635, KFK14_08350, KFK14_23795; 3-hydroxyacyl-CoA dehydrogenase / enoyl-CoA hydratase / 3-hydroxybutyryl-CoA epimerase: KFK14_16130.
(2S,3S)-3-Hydroxy-2-methylbutanoyl-CoA <=> 2-Methylacetoacetyl-CoA. (2S,3S)-3-Hydroxy-2-methylbutanoyl-CoA + NAD+ <=> 2-Methylacetoacetyl-CoA + NADH + H+ (R04203, EC 1.1.1.35). Catalysed by 3-hydroxyacyl-CoA dehydrogenase / enoyl-CoA hydratase / 3-hydroxybutyryl-CoA epimerase: KFK14_16130.
(2S,3S)-3-Hydroxy-2-methylbutanoyl-CoA <=> 2-Methylbut-2-enoyl-CoA. (2S,3S)-3-Hydroxy-2-methylbutanoyl-CoA <=> 2-Methylbut-2-enoyl-CoA + H2O (R04204, EC 4.2.1.17). Catalysed by enoyl-CoA hydratase: KFK14_05635, KFK14_08350, KFK14_23795; 3-hydroxyacyl-CoA dehydrogenase / enoyl-CoA hydratase / 3-hydroxybutyryl-CoA epimerase: KFK14_16130.
2-Methylbut-2-enoyl-CoA <=> (S)-2-Methylbutanoyl-CoA. (S)-2-Methylbutanoyl-CoA + Acceptor <=> 2-Methylbut-2-enoyl-CoA + Reduced acceptor (R03172, EC 1.3.8.1, 1.3.8.7). Catalysed by butyryl-CoA dehydrogenase: KFK14_08225; acyl-CoA dehydrogenase: KFK14_03555, KFK14_04565, KFK14_04850, KFK14_05305, KFK14_05390, KFK14_23020.
4-Hydroxyphenylethanol <=> 4-Hydroxyphenylacetaldehyde. 4-Hydroxyphenylethanol + NAD+ <=> 4-Hydroxyphenylacetaldehyde + NADH + H+ (R04304, EC 1.1.1.90). Catalysed by aryl-alcohol dehydrogenase: KFK14_22805.
Cortolone <=> Tetrahydrocortisone. Cortolone + NAD+ <=> Tetrahydrocortisone + NADH + H+ (R04831, EC 1.1.1.53). Catalysed by 3alpha(or 20beta)-hydroxysteroid dehydrogenase: KFK14_04650, KFK14_04700, KFK14_10960.
Cortol <=> Urocortisol. Cortol + NAD+ <=> Urocortisol + NADH + H+ (R04834, EC 1.1.1.53). Catalysed by 3alpha(or 20beta)-hydroxysteroid dehydrogenase: KFK14_04650, KFK14_04700, KFK14_10960.
Pregnanediol <=> Pregnanolone. Pregnanediol + NAD+ <=> Pregnanolone + NADH + H+ (R04847, EC 1.1.1.53). Catalysed by 3alpha(or 20beta)-hydroxysteroid dehydrogenase: KFK14_04650, KFK14_04700, KFK14_10960.
Phenylpropanoate <=> cis-3-(Carboxy-ethyl)-3,5-cyclo-hexadiene-1,2-diol. Phenylpropanoate + Oxygen + NADH + H+ <=> cis-3-(Carboxy-ethyl)-3,5-cyclo-hexadiene-1,2-diol + NAD+ (R06782, EC 1.14.12.19). Catalysed by 3-phenylpropionate/trans-cinnamate dioxygenase ferredoxin reductase component: KFK14_09055, KFK14_21875; 3-phenylpropionate/trans-cinnamate dioxygenase ferredoxin component: KFK14_08945.
5-Hydroxyindoleacetaldehyde <=> 5-Hydroxyindoleacetate. 5-Hydroxyindoleacetaldehyde + NAD+ + H2O <=> 5-Hydroxyindoleacetate + H+ + NADH (R04903, EC 1.2.1.3). Catalysed by aldehyde dehydrogenase (NAD+): KFK14_04675, KFK14_18895.
5-Hydroxykynurenamine <=> 4,6-Dihydroxyquinoline. 5-Hydroxykynurenamine + H2O + Oxygen <=> 4,6-Dihydroxyquinoline + Ammonia + Hydrogen peroxide + H2O (R04908, EC 1.4.3.4). Catalysed by monoamine oxidase: KFK14_17910.
L-Selenocystathionine <=> Selenohomocysteine. L-Selenocystathionine + H2O <=> Selenohomocysteine + Ammonia + Pyruvate (R04941, EC 4.4.1.13). Catalysed by cysteine-S-conjugate beta-lyase: metC.
Selenohomocysteine <=> L-Selenomethionine. Selenohomocysteine + 5-Methyltetrahydropteroyltri-L-glutamate <=> L-Selenomethionine + Tetrahydropteroyltri-L-glutamate (R09365, EC 2.1.1.13, 2.1.1.14). Catalysed by 5-methyltetrahydrofolate--homocysteine methyltransferase: KFK14_03625, metH; 5-methyltetrahydropteroyltriglutamate--homocysteine methyltransferase: KFK14_00485.
L-Selenomethionine <=> Methaneselenol. L-Selenomethionine + H2O <=> Methaneselenol + Ammonia + 2-Oxobutanoate (R04770, EC 4.4.1.11). Catalysed by methionine-gamma-lyase: KFK14_17840.
L-Selenomethionine <=> Selenomethionyl-tRNA(Met). ATP + L-Selenomethionine + tRNA(Met) <=> AMP + Diphosphate + Selenomethionyl-tRNA(Met) (R04773, EC 6.1.1.10). Catalysed by methionyl-tRNA synthetase: KFK14_12120.
Guanosine 3'-phosphate <=> Guanosine. Guanosine 3'-phosphate + H2O <=> Guanosine + Orthophosphate (R02148, EC 3.1.3.6). Catalysed by 5'/3'-nucleotidase: surE.
Ethanol <=> Acetaldehyde. Ethanol + 2 Ferricytochrome c <=> 2 Ferrocytochrome c + Acetaldehyde + 2 H+ (R05198, EC 1.1.2.8). Catalysed by alcohol dehydrogenase (cytochrome c): KFK14_16995, KFK14_22885.
trans-3-Chloroacrylic acid <=> trans-3-Chloroallyl aldehyde. trans-3-Chloroallyl aldehyde + H2O <=> trans-3-Chloroacrylic acid + 2 H+ (R05237, EC 1.2.1.3). Catalysed by aldehyde dehydrogenase (NAD+): KFK14_04675, KFK14_18895.
trans-3-Chloroallyl aldehyde <=> trans-3-Chloro-2-propene-1-ol. trans-3-Chloro-2-propene-1-ol + NAD+ <=> trans-3-Chloroallyl aldehyde + NADH + H+ (R05233, EC 1.1.1.1). Catalysed by S-(hydroxymethyl)glutathione dehydrogenase / alcohol dehydrogenase: KFK14_20205; alcohol dehydrogenase, propanol-preferring: KFK14_20970.
cis-3-Chloroacrylic acid <=> cis-3-Chloroallyl aldehyde. cis-3-Chloroallyl aldehyde + H2O <=> cis-3-Chloroacrylic acid + 2 H+ (R05238, EC 1.2.1.3). Catalysed by aldehyde dehydrogenase (NAD+): KFK14_04675, KFK14_18895.
cis-3-Chloroallyl aldehyde <=> cis-3-Chloro-2-propene-1-ol. cis-3-Chloro-2-propene-1-ol + NAD+ <=> cis-3-Chloroallyl aldehyde + NADH + H+ (R05234, EC 1.1.1.1). Catalysed by S-(hydroxymethyl)glutathione dehydrogenase / alcohol dehydrogenase: KFK14_20205; alcohol dehydrogenase, propanol-preferring: KFK14_20970.
Chloroacetic acid <=> Chloroacetaldehyde. Chloroacetaldehyde + NAD+ + H2O <=> Chloroacetic acid + NADH + H+ (R05286, EC 1.2.1.3). Catalysed by aldehyde dehydrogenase (NAD+): KFK14_04675, KFK14_18895.
Chloroacetaldehyde <=> 2-Chloroethanol. 2-Chloroethanol + 2 Ferricytochrome c <=> Chloroacetaldehyde + 2 Ferrocytochrome c + 2 H+ (R05285, EC 1.1.2.8). Catalysed by alcohol dehydrogenase (cytochrome c): KFK14_16995, KFK14_22885.
2-Chloromaleylacetate <=> 2-Maleylacetate. 2-Chloromaleylacetate + NADH <=> 2-Maleylacetate + NAD+ + Cl- (R05355, EC 1.3.1.32). Catalysed by maleylacetate reductase: KFK14_16360.
cis-2-Chloro-4-carboxymethylenebut-2-en-1,4-olide <=> 2-Chloromaleylacetate. cis-2-Chloro-4-carboxymethylenebut-2-en-1,4-olide + H2O <=> 2-Chloromaleylacetate (R05511, EC 3.1.1.45). Catalysed by carboxymethylenebutenolidase: KFK14_00305, KFK14_01075, KFK14_05585, KFK14_18905, KFK14_21495.
4-Chlorophenol <=> 4-Chlorocatechol. 4-Chlorophenol + Oxygen + NADPH + H+ <=> 4-Chlorocatechol + NADP+ + H2O (R05441, EC 1.14.13.20). Catalysed by 2,4-dichlorophenol 6-monooxygenase: KFK14_07125, KFK14_10980, KFK14_23090.
Cobalt-precorrin 3 <=> Cobalt-precorrin 4. Cobalt-precorrin 3 + S-Adenosyl-L-methionine <=> Cobalt-precorrin 4 + S-Adenosyl-L-homocysteine (R05809, EC 2.1.1.131). Catalysed by precorrin-3B C17-methyltransferase / cobalt-factor III methyltransferase: cobJ.
L-Allothreonine <=> Glycine. L-Allothreonine <=> Glycine + Acetaldehyde (R06171, EC 4.1.2.48). Catalysed by threonine aldolase: KFK14_03260.
4'-Hydroxyacetophenone <=> 4-Hydroxyphenyl acetate. 4'-Hydroxyacetophenone + NADPH + H+ + Oxygen <=> 4-Hydroxyphenyl acetate + NADP+ + H2O (R06892, EC 1.14.13.84). Catalysed by 4-hydroxyacetophenone monooxygenase: KFK14_08115.
1-(1-Alkenyl)-sn-glycero-3-phosphoethanolamine <=> O-1-Alk-1-enyl-2-acyl-sn-glycero-3-phosphoethanolamine. O-1-Alk-1-enyl-2-acyl-sn-glycero-3-phosphoethanolamine + H2O <=> 1-(1-Alkenyl)-sn-glycero-3-phosphoethanolamine + Carboxylate (R07379, EC 3.1.1.4). Catalysed by phospholipase A1/A2: KFK14_20420, KFK14_20620.
4-Fluoromuconolactone <=> 2-Maleylacetate. 4-Fluoromuconolactone + H2O <=> 2-Maleylacetate + Hydrofluoric acid (R08121, EC 3.1.1.45). Catalysed by carboxymethylenebutenolidase: KFK14_00305, KFK14_01075, KFK14_05585, KFK14_18905, KFK14_21495.
Linamarin <=> Acetone cyanohydrin. Linamarin + H2O <=> Acetone cyanohydrin + beta-D-Glucose (R10040, EC 3.2.1.21). Catalysed by beta-glucosidase: KFK14_01970, KFK14_01985, KFK14_06120.
Propan-2-ol <=> Acetone. Propan-2-ol + NAD+ <=> Acetone + NADH + H+ (R10703, EC 1.1.1.-). Catalysed by alcohol dehydrogenase: KFK14_20960.
(S)-2-Aminobutanoate <=> 2-Oxobutanoate. (S)-2-Aminobutanoate + 2-Oxoglutarate <=> 2-Oxobutanoate + L-Glutamate (R10991, EC 2.6.1.42). Catalysed by branched-chain amino acid aminotransferase: KFK14_04325.
(S)-2-Aminobutanoate <=> gamma-L-Glutamyl-L-2-aminobutyrate. ATP + L-Glutamate + (S)-2-Aminobutanoate <=> ADP + Orthophosphate + gamma-L-Glutamyl-L-2-aminobutyrate (R10993, EC 6.3.2.2). Catalysed by glutamate---cysteine ligase: KFK14_02650.
gamma-L-Glutamyl-L-2-aminobutyrate <=> Ophthalmate. ATP + gamma-L-Glutamyl-L-2-aminobutyrate + Glycine <=> ADP + Orthophosphate + Ophthalmate (R10994, EC 6.3.2.3). Catalysed by glutathione synthase: gshB.
Acyl-[acyl-carrier protein] <=> Acyl phosphate. Acyl-[acyl-carrier protein] + Orthophosphate <=> Acyl phosphate + Acyl-carrier protein (R12240, EC 2.3.1.274). Catalysed by phosphate acyltransferase: plsX (KFK14_18475).
Daidzin <=> Daidzein. Daidzin + H2O <=> Daidzein + beta-D-Glucose (R13051, EC 3.2.1.21). Catalysed by beta-glucosidase: KFK14_01970, KFK14_01985, KFK14_06120.
Acyl-[acyl-carrier protein] + Malonyl-[acyl-carrier protein] <=> 3-Oxoacyl-[acyl-carrier protein] + CO2 + Acyl-carrier protein (R02768, EC 2.3.1.179). Catalysed by 3-oxoacyl-[acyl-carrier-protein] synthase II: fabF.

Other genes on the map
petA (KFK14_02785): ubiquinol-cytochrome c reductase iron-sulfur subunit [K00411; EC 7.1.1.8]
cydX (KFK14_20815): cytochrome bd-I oxidase subunit CydX [K00424; EC 7.1.1.7]
KFK14_11840: F0F1 ATP synthase subunit A [K02108]
KFK14_11845: F0F1 ATP synthase subunit C [K02110]
atpA (KFK14_15370): F0F1 ATP synthase subunit alpha [K02111; EC 7.1.2.2, 7.2.2.1]
atpD (KFK14_15385): F0F1 ATP synthase subunit beta [K02112; EC 7.1.2.2, 7.2.2.1]
KFK14_15390: ATP synthase F1 subunit epsilon [K02114]
ctaD (KFK14_16740): cytochrome c oxidase subunit I [K02274; EC 7.1.1.9]
coxB (KFK14_16745): cytochrome c oxidase subunit II [K02275; EC 7.1.1.9]
coxB (KFK14_19555): cytochrome c oxidase subunit II [K02275; EC 7.1.1.9]
KFK14_16725: cytochrome c oxidase subunit 3 [K02276; EC 7.1.1.9]
cyoC (KFK14_10285): cytochrome o ubiquinol oxidase subunit III [K02299]
cyoD (KFK14_10290): cytochrome o ubiquinol oxidase subunit IV [K02300]
KFK14_22405: O-antigen ligase family protein [K02847; EC 2.4.99.26]
KFK14_15555: penicillin-binding protein 2 [K03587; EC 3.4.16.4]
mtgA (KFK14_13830): monofunctional biosynthetic peptidoglycan transglycosylase [K03814; EC 2.4.99.28]
KFK14_00950: PBP1A family penicillin-binding protein [K05366; EC 2.4.99.28, 3.4.16.4]
KFK14_23645: transglycosylase domain-containing protein [K05366; EC 2.4.99.28, 3.4.16.4]
pbpC (KFK14_00750): penicillin-binding protein 1C [K05367; EC 2.4.99.28]
mrdA (KFK14_07850): penicillin-binding protein 2 [K05515; EC 3.4.16.4]
KFK14_12135: D-alanyl-D-alanine carboxypeptidase [K07258; EC 3.4.16.4]
KFK14_17315: cytochrome c family protein [K08738]
KFK14_19550: cbb3-type cytochrome c oxidase subunit I [K15408; EC 7.1.1.9]

Modules complete in this genome
Valine/isoleucine biosynthesis, pyruvate => valine / 2-oxobutanoate => isoleucine (M00019)
Serine biosynthesis, glycerate-3P => serine (M00020)
Cysteine biosynthesis, serine => cysteine (M00021)
Shikimate pathway, phosphoenolpyruvate + erythrose-4P => chorismate (M00022)
Tryptophan biosynthesis, chorismate => tryptophan (M00023)
Tetrahydrofolate biosynthesis, GTP => THF (M00126)
Ornithine biosynthesis, glutamate => ornithine (M00028)
De novo purine biosynthesis, PRPP + glutamine => IMP (M00048)
Adenine ribonucleotide biosynthesis, IMP => ADP,ATP (M00049)
Guanine ribonucleotide biosynthesis, IMP => GDP,GTP (M00050)
Pyrimidine ribonucleotide biosynthesis, UMP => UDP/UTP,CDP/CTP (M00052)
Ectoine biosynthesis, aspartate => ectoine (M00033)
Deoxyribonucleotide biosynthesis, ADP/GDP/CDP/UDP => dATP/dGTP/dCTP/dUTP (M00053)
Leucine degradation, leucine => acetoacetate + acetyl-CoA (M00036)
beta-Oxidation, acyl-CoA synthesis (M00086)
Cytochrome bd ubiquinol oxidase (M00153)
Histidine degradation, histidine => N-formiminoglutamate => glutamate (M00045)
NADH:quinone oxidoreductase, prokaryotes (M00144)
Succinate dehydrogenase, prokaryotes (M00149)
Citrate cycle, first carbon oxidation, oxaloacetate => 2-oxoglutarate (M00010)
Citrate cycle, second carbon oxidation, 2-oxoglutarate => oxaloacetate (M00011)
Glyoxylate cycle (M00012)
Glycolysis, core module involving three-carbon compounds (M00002)
Gluconeogenesis, oxaloacetate => fructose-6P (M00003)
PRPP biosynthesis, ribose-5P => PRPP (M00005)
Glycolysis (Embden-Meyerhof pathway), glucose => pyruvate (M00001)
NAD biosynthesis, aspartate => quinolinate => NAD (M00115)
Glutathione biosynthesis, glutamate => glutathione (M00118)
Pentose phosphate pathway, non-oxidative phase, fructose-6P => ribose-5P (M00007)
Citrate cycle (TCA cycle, Krebs cycle) (M00009)
Proline biosynthesis, glutamate => proline (M00015)
Lysine biosynthesis, succinyl-DAP pathway, aspartate => lysine (M00016)
Threonine biosynthesis, aspartate => homoserine => threonine (M00018)
Coenzyme A biosynthesis, pantothenate => CoA (M00120)
Cobalamin biosynthesis, cobyrinate a,c-diamide => cobalamin (M00122)
Biotin biosynthesis, pimeloyl-ACP/CoA => biotin (M00123)
Lycopene biosynthesis, geranylgeranyl-PP => lycopene (M00097)
Propanoyl-CoA metabolism, propanoyl-CoA => succinyl-CoA (M00741)
Cytochrome bc1 complex respiratory unit (M00151)
Cytochrome c oxidase, prokaryotes (M00155)
Glycine cleavage system (M00621)
Cytochrome o ubiquinol oxidase (M00417)
Assimilatory nitrate reduction, nitrate => ammonia (M00531)
Isoleucine biosynthesis, threonine => 2-oxobutanoate => isoleucine (M00570)
F-type ATPase, prokaryotes and chloroplasts (M00157)
Phosphate acetyltransferase-acetate kinase pathway, acetyl-CoA => acetate (M00579)
Leucine biosynthesis, 2-oxoisovalerate => 2-oxoisocaproate (M00432)
Fatty acid biosynthesis, initiation (M00082)
Fatty acid biosynthesis, elongation (M00083)
CAM (Crassulacean acid metabolism), dark (M00168)
Pyruvate oxidation, pyruvate => acetyl-CoA (M00307)
beta-Oxidation (M00087)
Phosphatidylcholine (PC) biosynthesis, PE => PC (M00091)
Phosphatidylethanolamine (PE) biosynthesis, PA => PS => PE (M00093)
CAM (Crassulacean acid metabolism), light (M00169)
Arginine biosynthesis, ornithine => arginine (M00844)
dTDP-L-Rha biosynthesis, Glc-1P => dTDP-L-Rha (M00793)
Glycogen biosynthesis, glucose-1P => glycogen/starch (M00854)
Lipoic acid biosynthesis, plants and bacteria, octanoyl-ACP => dihydrolipoyl-E2/H (M00881)
Molybdenum cofactor biosynthesis, GTP => molybdenum cofactor (M00880)
Pyrimidine deoxyribonucleotide biosynthesis, UDP => dTTP (M00938)
Proline degradation, proline => glutamate (M00970)
Cobalamin biosynthesis, aerobic, uroporphyrinogen III => precorrin 2 => cobyrinate a,c-diamide (M00925)
UDP-GlcNAc biosynthesis, prokaryotes, Fru-6P => UDP-GlcNAc (M00909)
Adenine ribonucleotide degradation, AMP => Urate (M00958)
UDP-MurNAc biosynthesis, Fru-6P => UDP-MurNAc (M00995)
UDP-GlcA/GalA biosynthesis, UDP-Glc => UDP-GlcA => UDP-GalA (M00999)
UDP-ManNAcA biosynthesis, UDP-GlcNAc => UDP-ManNAcA (M01014)
Zeaxanthin biosynthesis, lycopene => beta-carotene => zeaxanthin (M01045)
GDP-Man biosynthesis, Fru-6P => GDP-Man (M01000)

Related pathways
Glycolysis / Gluconeogenesis; Citrate cycle (TCA cycle); Pentose phosphate pathway; Pentose and glucuronate interconversions; Fructose and mannose metabolism; Galactose metabolism; Ascorbate and aldarate metabolism; Fatty acid biosynthesis; Fatty acid degradation; Mycolic acid biosynthesis; Steroid biosynthesis; Secondary bile acid biosynthesis; Ubiquinone and other terpenoid-quinone biosynthesis; Oxidative phosphorylation; Arginine biosynthesis; Purine metabolism; Pyrimidine metabolism; Alanine, aspartate and glutamate metabolism; Glycine, serine and threonine metabolism; Monobactam biosynthesis; Cysteine and methionine metabolism; Valine, leucine and isoleucine degradation; Valine, leucine and isoleucine biosynthesis; Lysine biosynthesis; Lysine degradation; Arginine and proline metabolism; Carbapenem biosynthesis; Histidine metabolism; Tyrosine metabolism; Phenylalanine metabolism; Chlorocyclohexane and chlorobenzene degradation; Benzoate degradation; Fluorobenzoate degradation; Tryptophan metabolism; Phenylalanine, tyrosine and tryptophan biosynthesis; Novobiocin biosynthesis; beta-Alanine metabolism; Taurine and hypotaurine metabolism; Selenocompound metabolism; Cyanoamino acid metabolism; D-Amino acid metabolism; Glutathione metabolism; Starch and sucrose metabolism; Amino sugar and nucleotide sugar metabolism; Streptomycin biosynthesis; Polyketide sugar unit biosynthesis; Acarbose and validamycin biosynthesis; Lipopolysaccharide biosynthesis; O-Antigen nucleotide sugar biosynthesis; Exopolysaccharide biosynthesis; Peptidoglycan biosynthesis; Teichoic acid biosynthesis; Glycerolipid metabolism; Inositol phosphate metabolism; Glycerophospholipid metabolism; Ether lipid metabolism; alpha-Linolenic acid metabolism; Pyruvate metabolism; Dioxin degradation; Xylene degradation; Toluene degradation; Polycyclic aromatic hydrocarbon degradation; Chloroalkane and chloroalkene degradation; Naphthalene degradation; Aminobenzoate degradation; Glyoxylate and dicarboxylate metabolism; Nitrotoluene degradation; Propanoate metabolism; Ethylbenzene degradation; Styrene degradation; Butanoate metabolism; C5-Branched dibasic acid metabolism; One carbon pool by folate; Methane metabolism; Carbon fixation by Calvin cycle; Other carbon fixation pathways; Thiamine metabolism; Riboflavin metabolism; Vitamin B6 metabolism; Nicotinate and nicotinamide metabolism; Pantothenate and CoA biosynthesis; Biotin metabolism; Lipoic acid metabolism; Folate biosynthesis; Atrazine degradation; Porphyrin metabolism; Terpenoid backbone biosynthesis; Carotenoid biosynthesis; Pinene, camphor and geraniol degradation; Nitrogen metabolism; Sulfur metabolism; Caprolactam degradation; Degradation of flavonoids; Steroid degradation; Biosynthesis of various plant secondary metabolites; Biosynthesis of unsaturated fatty acids
